One subsystem of bin1 (pavan-kumar-s/community_modelling), a genome-scale metabolic model of an organism or community that the file does not name: 6 reactions and 3 genes.

- H+ + Pretyrosine -> H2O + CO2 + L-Phenylalanine in the cytosol. L-arogenate hydro-lyase (decarboxylating; L-phenylalanine-forming) (EC 4.2.1.51), encoded by NODE_2_8179_9333. KEGG R00691; MetaNetX MNXR95958.
- 2-Oxoglutarate + L-Phenylalanine <-> L-Glutamate + Phenylpyruvate in the cytosol. L-Phenylalanine:2-oxoglutarate aminotransferase (EC 2.6.1.57), encoded by NODE_12_219050_217863 or NODE_7_51572_52762. MetaNetX MNXR102631.
- 2-Oxoglutarate + L-Tyrosine <-> L-Glutamate + p-hydroxyphenylpyruvate in the cytosol. L-Tyrosine:2-oxoglutarate aminotransferase (EC 2.6.1.57), encoded by NODE_12_219050_217863 or NODE_7_51572_52762. KEGG R00734; MetaNetX MNXR105000.
- L-Glutamate + 4-methylthio 2-oxobutyrate <-> 2-Oxoglutarate + L-Methionine in the cytosol. 2-keto-4-methylthiobutyrate transamination (EC 2.6.1.57), encoded by NODE_12_219050_217863 or NODE_7_51572_52762. KEGG R07396; MetaNetX MNXR95923.
- Oxaloacetate + Pretyrosine <-> L-Aspartate + Prephenate in the cytosol. L-arogenate:2-oxoglutarate aminotransferase (EC 2.6.1.57), encoded by NODE_12_219050_217863 or NODE_7_51572_52762. KEGG R01731; MetaNetX MNXR107146.
- H+ + Prephenate -> H2O + CO2 + Phenylpyruvate in the cytosol. prephenate hydro-lyase (decarboxylating; phenylpyruvate-forming) (EC 4.2.1.51), encoded by NODE_2_8179_9333. MetaNetX MNXR103123.

Subsystem: L-phenylalanine biosynthesis III (cytosolic, plants)